One subsystem of Lactobacillus plantarum strain L31-1 (Tjmoutinho/Lactobacillus), a genome-scale metabolic model of Lactiplantibacillus plantarum: 6 reactions and 4 genes.
The model file names no subsystems; reactions are grouped by the subsystem or pathway that their identifiers have in BiGG, VMH, KEGG or MetaCyc, so a group may be only a fragment of its pathway.

1. chenodeoxycholoyltaurine amidohydrolase, EC 3.5.1.24, 3.5.1.74
   H2O + Taurochenodeoxycholate <=> Taurine + Chenodiol  (cytosol)
   Genes: 1590_._150_._peg_._3060

2. Taurocholate amidohydrolase, EC 3.5.1.24
   H2O + Taurocholate <=> Taurine + Cholate  (cytosol)
   Genes: 1590_._150_._peg_._3060

3. Glycocholate amidohydrolase, EC 3.5.1.24
   H2O + Glycocholate <=> Glycine + Cholate  (cytosol)
   Genes: 1590_._150_._peg_._3060

4. Glycochenodeoxycholate amidohydrolase, EC 3.5.1.24
   H2O + Glycochenodeoxycholate <=> Glycine + Chenodiol  (cytosol)
   Genes: 1590_._150_._peg_._3060

5. 3alpha,7alpha,12alpha-trihydroxy-5beta-cholanoyl-CoA:propanoyl-CoA C-acyltransferase, EC 2.3.1.176
   Propionyl-CoA + Choloyl-CoA <=> CoA + 3alpha,7alpha,12alpha-Trihydroxy-5beta-24-oxocholestanoyl-CoA  (cytosol)
   Genes: 1590_._150_._peg_._1652 or 1590_._150_._peg_._3107 or 1590_._150_._peg_._718

6. Propanoyl-CoA:acetyl-CoA C-acyltransferase, EC 2.3.1.176
   Propionyl-CoA + Chenodeoxycholoyl-CoA <=> CoA + 3alpha,7alpha-Dihydroxy-5beta-24-oxocholestanoyl-CoA  (cytosol)
   Genes: 1590_._150_._peg_._1652 or 1590_._150_._peg_._3107 or 1590_._150_._peg_._718

Subsystem: Primary bile acid biosynthesis